Purine synthesis in Dorea sp D27
Subsystem of AGORA2 Dorea sp D27, a genome-scale metabolic model of Dorea sp D27, version 2.01. It holds 12 reactions and 12 genes.

reaction | equation | compartment | EC | gene rule | PMID
ADSL1r: adenylsuccinate lyase | N6-(1,2-Dicarboxyethyl)-AMP <-> AMP + Fumarate | cytosol | 4.3.2.2 | HMPREF0980_RS13395 or HMPREF0980_RS13395 | -
ADSL2r: adenylosuccinate lyase | (S)-2-[5-Amino-1-(5-phospho-D-ribosyl)imidazole-4-carboxamido]succinate <-> 5-Amino-1-(5-Phospho-D-ribosyl)imidazole-4-carboxamide + Fumarate | cytosol | 4.3.2.2 | HMPREF0980_RS13395 | -
AICART: Phosphoribosylaminoimidazolecarboxamide Formyltransferase | 10-Formyltetrahydrofolate + 5-Amino-1-(5-Phospho-D-ribosyl)imidazole-4-carboxamide <-> 5-Formamido-1-(5-phospho-D-ribosyl)imidazole-4-carboxamide + 5,6,7,8-Tetrahydrofolate | cytosol | 2.1.2.3 | HMPREF0980_RS16965 | -
IMPC: IMP Cyclohydrolase | H2O + IMP <-> 5-Formamido-1-(5-phospho-D-ribosyl)imidazole-4-carboxamide | cytosol | 2.1.2.3, 3.5.4.10 | HMPREF0980_RS16960 | -
AICAMPRT: 1-(5-Phosphoribosyl)-5-amino-4-imidazolecarboxamide:pyrophosphate phosphoribosyltransferase | 5-Amino-4-imidazolecarboxyamide + 5-Phospho-alpha-D-ribose 1-diphosphate -> 5-Amino-1-(5-Phospho-D-ribosyl)imidazole-4-carboxamide + H+ + Diphosphate | cytosol | - | HMPREF0980_RS02710 | -
AIRC3: phosphoribosylaminoimidazole carboxylase (mutase rxn) | 5-amino-1-(5-phospho-D-ribosyl)imidazole-4-carboxylate <-> 5-phosphoribosyl-5-carboxyaminoimidazole | cytosol | 5.4.99.18 | HMPREF0980_RS17370 | -
GLUPRT: Glutamine Phosphoribosyldiphosphate Amidotransferase | L-glutamine + H2O + 5-Phospho-alpha-D-ribose 1-diphosphate -> L-glutamate + Diphosphate + 5-Phospho-beta-D-ribosylamine | cytosol | 2.4.2.14 | HMPREF0980_RS13390 or HMPREF0980_RS11135 | -
PRAGS: phosphoribosylglycinamide synthetase | ATP + Glycine + 5-Phospho-beta-D-ribosylamine -> ADP + N1-(5-Phospho-D-ribosyl)glycinamide + H+ + phosphate | cytosol | 6.3.4.13 | HMPREF0980_RS17385 | -
GARFTi: phosphoribosylglycinamide formyltransferase, irreversible | 10-Formyltetrahydrofolate + N1-(5-Phospho-D-ribosyl)glycinamide -> N2-Formyl-N1-(5-phospho-D-ribosyl)glycinamide + H+ + 5,6,7,8-Tetrahydrofolate | cytosol | 2.1.2.2 | HMPREF0980_RS17380 | -
PRFGS: Phosphoribosylformylglycinamidine Synthase | ATP + N2-Formyl-N1-(5-phospho-D-ribosyl)glycinamide + L-glutamine + H2O -> ADP + 2-(Formamido)-N1-(5-phospho-D-ribosyl)acetamidine + L-glutamate + H+ + phosphate | cytosol | 6.3.5.3 | HMPREF0980_RS03175 and HMPREF0980_RS03175 | -
PRAIS: phosphoribosylaminoimidazole synthase | ATP + 2-(Formamido)-N1-(5-phospho-D-ribosyl)acetamidine -> ADP + 5-amino-1-(5-phospho-D-ribosyl)imidazole + 2 H+ + phosphate | cytosol | 6.3.3.1 | HMPREF0980_RS17375 | -
PRASCSi: phosphoribosylaminoimidazolesuccinocarboxamide synthase | 5-amino-1-(5-phospho-D-ribosyl)imidazole-4-carboxylate + L-aspartate + ATP -> (S)-2-[5-Amino-1-(5-phospho-D-ribosyl)imidazole-4-carboxamido]succinate + ADP + H+ + phosphate | cytosol | 6.3.2.6 | HMPREF0980_RS13385 | -

Genes: HMPREF0980_RS13395, HMPREF0980_RS02710, HMPREF0980_RS16965, HMPREF0980_RS17370, HMPREF0980_RS17380, HMPREF0980_RS13390, HMPREF0980_RS11135, HMPREF0980_RS16960, HMPREF0980_RS17385, HMPREF0980_RS17375, HMPREF0980_RS13385, HMPREF0980_RS03175